AGORA2 Klebsiella pneumoniae subsp pneumoniae DSM 30104: Methionine and cysteine metabolism
Organism: Klebsiella pneumoniae subsp pneumoniae DSM 30104
34 reactions and 50 genes.
Reactions are grouped by the subsystem they have in other AGORA2 strains.

- 2-Hydroxy-3-keto-5-methylthiopentenyl-1-phosphate => 2,3-diketo-5-methylthio-1-phosphopentane in the cytoplasm. 2-Hydroxy-3-keto-5-methylthiopentenyl-1-phosphate isomerase (EC 5.3.2.5), encoded by UUU_RS0116325.
- 2,3-diketo-5-methylthio-1-phosphopentane + H2O => 1,2-Dihydroxy-5-(Methylthio)Pent-1-En-3-One + H+ + phosphate in the cytoplasm. Acireductone Synthase (Homo Sapiens), encoded by UUU_RS0116325.
- 1,2-Dihydroxy-5-(Methylthio)Pent-1-En-3-One + O2 => 2-keto-4-methylthiobutyrate + Formate + H+ in the cytoplasm. Acireductone Dixoygenase 1 (Homo Sapiens), encoded by WP_002894357.1 or UUU_RS0116320.
- 2-keto-4-methylthiobutyrate + L-glutamate => 2-Oxoglutarate + L-methionine in the cytoplasm. 2-keto-4-methylthiobutyrate transamination (EC 2.6.1.5, 2.6.1.57), encoded by UUU_RS10265.
- 2-Oxoglutarate + L-cysteine <=> L-glutamate + 3-mercaptopyruvate in the cytoplasm. Cysteine Transaminase (EC 2.6.1.1, 2.6.1.3), encoded by WP_002883310.1.
- 3-mercaptopyruvate + Sulfite => Pyruvate + thiosulfate(2-) in the cytoplasm. 3-Mercaptopyruvate:Cyanide Sulfurtransferase (EC 2.8.1.2), encoded by WP_002895580.1 or UUU_RS09835.
- 3-Sulfolactate <=> H+ + Pyruvate + Sulfite in the cytoplasm. 3-sulfolactate bisulfite-lyase, encoded by UUU_RS0119750 or WP_002907764.1.
- O-Acetyl-L-serine + Reduced thioredoxin + thiosulfate(2-) <=> Acetate + L-cysteine + H+ + Sulfite + Oxidized thioredoxin in the cytoplasm. cysteine synthase (Thiosulfate) (EC 2.5.1.47), encoded by WP_004147342.1 or UUU_RS04925.
- L-cysteine + H2O => Hydrogen sulfide + Ammonium + Pyruvate in the cytoplasm. Cysteine Desulfhydrase (EC 4.4.1.1), encoded by UUU_RS03230 or WP_004149836.1.
- O-Acetyl-L-serine + Hydrogen sulfide => Acetate + L-cysteine + H+ in the cytoplasm. cysteine synthase (EC 2.5.1.47), encoded by UUU_RS04925 or WP_004147342.1 or WP_004145610.1 or UUU_RS0121775.
- O-Acetyl-L-homoserine + L-cysteine => Acetate + L-cystathionine + H+ in the cytoplasm. O-Acetyl-L-homoserine succinate-lyase (adding cysteine) (EC 2.5.1.48), encoded by UUU_RS01145 or WP_004150388.1.
- L-cystathionine + H2O => L-homocysteine + Ammonium + Pyruvate in the cytoplasm. cystathionine b-lyase (EC 4.4.1.8), encoded by WP_004149836.1 or UUU_RS03230.
- S-Adenosyl-L-homocysteine + H2O <=> Adenosine + L-homocysteine in the cytoplasm. Adenosylhomocysteinase (EC 3.3.1.1), encoded by UUU_RS05790 or WP_004148987.1 or WP_025861889.1 or UUU_RS0119180 or WP_004214561.1 or UUU_RS0115480 or WP_021313366.1.
- S-Adenosyl-L-methionine + L-homocysteine => S-Adenosyl-L-homocysteine + H+ + L-methionine in the cytoplasm. homocysteine S-methyltransferase (EC 2.1.1.10), encoded by UUU_RS11215 or WP_004147274.1.
- 5 Methyltetrahydropteroyltri L glutamate + S-Adenosyl-L-homocysteine + H+ <=> S-Adenosyl-L-methionine + Tetrahydropteroyltri L glutamate in the cytoplasm. Methyltransferase (EC 2.1.1.-), encoded by WP_002909005.1 or UUU_RS00865 or UUU_RS06740.
- S-Adenosyl-L-methionine + (S)-Coclaurine <=> S-Adenosyl-L-homocysteine + H+ + (S)-N-Methylcoclaurine in the cytoplasm. S-adenosyl-L-methionine:(S)-coclaurine-N-methyltransferase, encoded by UUU_RS0118905 or WP_025861915.1.
- S-Adenosyl-L-homocysteine + H2O <=> Adenine + S-Ribosyl-L-homocysteine in the cytoplasm. S-adenosylhomocysteine nucleosidase reversible (EC 3.2.2.9), encoded by UUU_RS0115005 and UUU_RS0115005.
- S-Ribosyl-L-homocysteine => 4,5-dihydroxy-2,3-pentanedione + L-homocysteine in the cytoplasm. S-ribosylhomocysteine cleavage enzyme (EC 4.4.1.21), encoded by WP_002914351.1 or UUU_RS0122595.
- L-homocysteine + S-Methyl-L-methionine => H+ + 2 L-methionine in the cytoplasm. Homocysteine Methyltransferase (EC 2.1.1.10), encoded by UUU_RS11215 or WP_004147274.1.
- ATP + H2O + L-methionine => S-Adenosyl-L-methionine + phosphate + Diphosphate in the cytoplasm. Methionine Adenosyltransferase (EC 2.5.1.6), encoded by UUU_RS03345.
- 3 S-Adenosyl-L-methionine <=> 3 5-Methylthioadenosine + 4 H+ + Nicotianamine in the cytoplasm. S-adenosyl-L-methionine:S-adenosyl-L-methionine 3-amino-3-carboxypropyltransferase, encoded by WP_004147342.1 or UUU_RS04925.
- H2O + L-methionine => 2-Oxobutanoate + Methanethiol + Ammonium in the cytoplasm. methionine g lyase (EC 4.4.1.11), encoded by UUU_RS06120.
- H2O + O-Succinyl-L-homoserine <=> 2-Oxobutanoate + H+ + Ammonium + Succinate in the cytoplasm. O-succinylhomoserine lyase (elimination), reversible (EC 4.2.99.9), encoded by WP_004150388.1 or UUU_RS01145.
- L-cysteine + O-Succinyl-L-homoserine <=> L-cystathionine + H+ + Succinate in the cytoplasm. O-succinylhomoserine lyase reversible (EC 4.2.99.9), encoded by UUU_RS01145 or WP_004150388.1.
- L-methionine <=> 2-Aminobut-2-enoate + Methanethiol in the cytoplasm. L-methionine methanethiol-lyase, encoded by UUU_RS06120.
- L-Methionine Sulfoxide + Reduced thioredoxin <=> H2O + L-methionine + Oxidized thioredoxin in the cytoplasm. L-methionine-S-oxide reductase, reversible (EC 1.8.4.13, 1.8.4.14), encoded by UUU_RS0113820.
- 5-Methyltetrahydrofolate + L-homocysteine <=> H+ + L-methionine + 5,6,7,8-Tetrahydrofolate in the cytoplasm. 5-MethyltetrahydrofolateL-homocysteine S-methyltransferase (EC 2.1.1.13), encoded by UUU_RS13165.
- 5 Methyltetrahydropteroyltri L glutamate + L-homocysteine => L-methionine + Tetrahydropteroyltri L glutamate in the cytoplasm. 5 methyltetrahydropteroyltriglutamate homocysteine S methyltransferase (EC 2.1.1.14), encoded by UUU_RS06740 or UUU_RS00865 or WP_002909005.1.
- 3-Mercaptolactate + NAD+ <=> H+ + 3-mercaptopyruvate + NADH in the cytoplasm. 3-Mercaptolactate:NAD+ Oxidoreductase (EC 1.1.1.27), encoded by UUU_RS07775 or WP_002904491.1 or UUU_RS06760 or UUU_RS01900.
- hydrogen cyanide + 3-mercaptopyruvate => H+ + Pyruvate + thiocyanate in the cytoplasm. 3-Mercaptopyruvate Sulfurtransferase (EC 2.8.1.2), encoded by UUU_RS09835 or WP_002895580.1.
- L-homoserine + Succinyl-CoA => CoA + O-Succinyl-L-homoserine in the cytoplasm. homoserine O-succinyltransferase (EC 2.3.1.46), encoded by WP_004146576.1 or UUU_RS13190.
- Phosphoadenosine phosphosulfate + Reduced thioredoxin => 2 H+ + adenosine 3,5-bismonophosphate(4-) + Sulfite + Oxidized thioredoxin in the cytoplasm. RE3009C, encoded by (UUU_RS0122885 and unknown gene) or WP_032443872.1 or WP_032443822.1.
- Acetyl-CoA + L-serine => O-Acetyl-L-serine + CoA in the cytoplasm. Serine acetyltransferase (EC 2.3.1.30), encoded by UUU_RS0125310.
- L-serine => Ammonium + Pyruvate in the cytoplasm. L-Serine Ammonia-Lyase Ec:4.3.1.17, encoded by (UUU_RS0122940 or UUU_RS06325) and (UUU_RS0122940 or UUU_RS06325).

Genes: WP_002909005.1, UUU_RS00865, UUU_RS06740, UUU_RS05790, WP_004148987.1, WP_025861889.1, UUU_RS0119180, WP_004214561.1, UUU_RS0115480, WP_021313366.1, UUU_RS0115005, UUU_RS0118905, WP_025861915.1, WP_004147342.1, UUU_RS04925, UUU_RS03230, WP_004149836.1, WP_004145610.1, UUU_RS0121775, WP_002883310.1, WP_002894357.1, UUU_RS0116320, UUU_RS0116325, UUU_RS11215, WP_004147274.1, WP_002895580.1, UUU_RS09835, WP_004146576.1, UUU_RS13190, UUU_RS07775, WP_002904491.1, UUU_RS06760, UUU_RS01900, UUU_RS03345, UUU_RS01145, WP_004150388.1, UUU_RS06120, UUU_RS0113820, UUU_RS13165, UUU_RS0122885, WP_032443872.1, WP_032443822.1, WP_002914351.1, UUU_RS0122595, UUU_RS0125310, UUU_RS0119750, WP_002907764.1, UUU_RS10265, UUU_RS0122940, UUU_RS06325